Pentose and glucuronate interconversions in Ralstonia solanacearum (strain Po82)
Subsystem of Path2Models BMID000000142090, a genome-scale metabolic model of Ralstonia solanacearum (strain Po82). It holds 8 reactions and 9 genes.
The model assigns no subsystems; reactions are grouped by the KEGG pathway of their KEGG reaction, so a group may be only a fragment of its pathway. Arrows are two-way because the pipeline did not curate directions.

reaction | equation | compartment | EC | gene rule | PMID
MNXR4653_i: D-Ribulose-5-phosphate 3-epimerase | D-xylulose 5-phosphate(2-) <-> D-ribulose 5-phosphate(2-) | intracellular | 5.1.3.1 | RSPO_c00629 | -
MNXR37123_i: UTP:alpha-D-glucose-1-phosphate uridylyltransferase | H(+) + diphosphate(3-) + UDP-D-glucose(2-) <-> H(+) + UTP (3-) + alpha-D-glucose 1-phosphate(2-) | intracellular | 2.7.7.9 | RSPO_c01193 or RSPO_m00006 | -
MNXR24865_i: UDP-glucose:NAD+ 6-oxidoreductase | H2O + UDP-D-glucose(2-) + 2 NAD(+) <-> 3 H(+) + 2 NADH(2-) + UDP-alpha-D-glucuronate(3-) | intracellular | 1.1.1.22 | RSPO_c02444 | -
MNXR686_i: D-altronate hydro-lyase (2-dehydro-3-deoxy-D-gluconate-forming) | H2O + 2-dehydro-3-deoxy-D-gluconate <-> D-altronate | intracellular | 4.2.1.7 | RSPO_m01605 | -
MNXR35715_i: Pectin pectylhydrolase | H2O + a pectin <-> methanol + Pectate | intracellular | 3.1.1.11 | RSPO_m00129 | -
MNXR59302_i: Poly(1,4-alpha-D-galacturonate) galacturonohydrolase | H2O + Pectate <-> alpha-D-galacturonate + Pectate | intracellular | 3.2.1.15, 3.2.1.67 | RSPO_m01207 | -
MNXR59357_i: Poly(1,4-alpha-D-galacturonate) glycanohydrolase | H2O + Pectate <-> alpha-D,alpha-D-digalacturonate + Pectate | intracellular | 3.2.1.15 | RSPO_m01207 | -
MNXR5727_i: 2,5-dioxopentanoate:NADP+ 5-oxidoreductase | H2O + NADP(+) + 2,5-dioxopentanoate <-> 2 H(+) + 2-oxoglutarate + NADPH | intracellular | 1.2.1.-, 1.2.1.26, 1.2.1.3 | RSPO_c01105 or RSPO_m01574 | -